1841133.4 (emmamglass/bacterialvaginosis_interactions): Pentose phosphate pathway
Organism: Gardnerella sp. 26-12
13 reactions and 17 genes.
The model file names no subsystems; reactions are grouped by the subsystem or pathway that their identifiers have in BiGG, VMH, KEGG or MetaCyc, so a group may be only a fragment of its pathway.
Gene identifiers with a prefix, such as svi:Svir_18020, appear to be sequence matches in KEGG and can belong to other species.

reaction | equation | compartment | EC | gene rule | PMID
Ribokinase | D-Ribose + ATP ⇌ ribose-5-phosphate + ADP + H+ | cytosol | 2.7.1.15 | svi:Svir_18020 or gva:HMPREF0424_1334 or phau:PH4a_17015 or mbj:KQ51_01759 | -
5-phosphoribose pyrophosphorylase | ATP + ribose-5-phosphate ⇌ AMP + H+ + PRPP | cytosol | 2.7.6.1 | gva:HMPREF0424_1015 or gva:HMPREF0424_1175 | -
5-phosphoribose isomerase | ribose-5-phosphate ⇌ D-Ribulose5-phosphate | cytosol | 5.3.1.6 | gva:HMPREF0424_0296 | -
Phosphogluconate Dehydrogenase (Decarboxylating) | 6-Phospho-D-gluconate + NADP ⇌ D-Ribulose5-phosphate + NADPH + CO2 | cytosol | 1.1.1.351, 1.1.1.44 | gva:HMPREF0424_0180 or snu:SPNA45_01674 | -
Erythrose-4-Phosphate Epimerase | D-Ribulose5-phosphate ⇌ D-Xylulose5-phosphate | cytosol | 5.1.3.1 | gva:HMPREF0424_0803 | -
D-Xylulose 5-Phosphate D-Glyceraldehyde-3-Phosphate-Lyase (Adding Phosphate; Acetyl-Phosphate-Forming) | D-Xylulose5-phosphate + Phosphate → H2O + Glyceraldehyde3-phosphate + Acetylphosphate | cytosol | 4.1.2.22, 4.1.2.9 | gvg:HMPREF0421_20576 | -
Transaldolase | Sedoheptulose7-phosphate + Glyceraldehyde3-phosphate ⇌ D-fructose-6-phosphate + D-Erythrose4-phosphate | cytosol | 2.2.1.2 | gva:HMPREF0424_0903 | -
D-Fructose 6-phosphate:D-glyceraldehyde-3-phosphate glycolaldehyde transferase | D-Xylulose5-phosphate + D-Erythrose4-phosphate ⇌ Glyceraldehyde3-phosphate + 6-O-phosphonato-beta-D-fructofuranose | cytosol | 2.2.1.1 | gva:HMPREF0424_0902 | -
Transketolase | D-Xylulose5-phosphate + alpha-D-Ribose 5-phosphate ⇌ Glyceraldehyde3-phosphate + Sedoheptulose7-phosphate | cytosol | 2.2.1.1 | gva:HMPREF0424_0902 | -
Deoxyribokinase | deoxyribose-5-phosphate + ADP + H+ ⇌ Thyminose + ATP | cytosol | 2.7.1.15 | svi:Svir_18020 or gva:HMPREF0424_1334 or phau:PH4a_17015 or mbj:KQ51_01759 | -
6-phosphoglucose dehydrogenase | NADP + beta-D-Glucose 6-phosphate ⇌ 6-phospho-D-glucono-1-5-lactone + NADPH + H+ | cytosol | 1.1.1.49 | gva:HMPREF0424_0185 | -
6-Phosphogluconolactonase | H2O + 6-phospho-D-glucono-1-5-lactone ⇌ H+ + 6-Phospho-D-gluconate | cytosol | 3.1.1.31 | gva:HMPREF0424_0183 | -
Phosphoglucomutase | Ribose 1-phosphate ⇌ alpha-D-Ribose 5-phosphate | cytosol | 5.4.2.2, 5.4.2.7 | gvg:HMPREF0421_20388 or stur:STURON_00823 | -